Ribosome biogenesis in eukaryotes - Paenarthrobacter sp. YJN-5
KEGG pathway payj03008
Organism: Paenarthrobacter sp. YJN-5 (Prokaryotes > Bacteria > Actinomycetota > Paenarthrobacter)
Derived from the reference map by orthology, which does not show that the pathway is active here.
Only part of this genome's gene assignments is listed here.
Class: Genetic Information Processing > Translation

Genes:
orn (HMI59_09895): oligoribonuclease [K13288; EC 3.1.-.-]
orn (HMI59_23645): oligoribonuclease [K13288; EC 3.1.-.-]
